# Cardiolipin Biosynthesis CL(20:2(11Z,14Z)/18:4(6Z,9Z,12Z,15Z)/22:5(7Z,10Z,13Z,16Z,19Z)/22:5(4Z,7Z,10Z,13Z,16Z)) (SMP0244061)

Organism: Homo sapiens
Category: Metabolite Pathway / Metabolic

## Description
Cardiolipin (CL) is an important component of the inner mitochondrial membrane where it constitutes about 20% of the total lipid composition. It is essential for the optimal function of numerous enzymes that are involved in mitochondrial energy metabolism (Wikipedia). Cardiolipin biosynthesis occurs mainly in the mitochondria, but there also exists an alternative synthesis route for CDP-diacylglycerol that takes place in the endoplasmic reticulum. This second route may supplement this pathway. All membrane-localized enzymes are coloured dark green in the image. First, dihydroxyacetone phosphate (or glycerone phosphate) from glycolysis is used by the cytosolic enzyme glycerol-3-phosphate dehydrogenase [NAD(+)] to synthesize sn-glycerol 3-phosphate. Second, the mitochondrial outer membrane enzyme glycerol-3-phosphate acyltransferase esterifies an acyl-group to the sn-1 position of sn-glycerol 3-phosphate to form 1-acyl-sn-glycerol 3-phosphate (lysophosphatidic acid or LPA). Third, the enzyme 1-acyl-sn-glycerol-3-phosphate acyltransferase converts LPA into phosphatidic acid (PA or 1,2-diacyl-sn-glycerol 3-phosphate) by esterifying an acyl-group to the sn-2 position of the glycerol backbone. PA is then transferred to the inner mitochondrial membrane to continue cardiolipin synthesis. Fourth, magnesium-dependent phosphatidate cytidylyltransferase catalyzes the conversion of PA into CDP-diacylglycerol. Fifth, CDP-diacylglycerol--glycerol-3-phosphate 3-phosphatidyltransferase synthesizes phosphatidylglycerophosphate (PGP). Sixth, phosphatidylglycerophosphatase and protein-tyrosine phosphatase dephosphorylates PGP to form phosphatidylglycerol (PG). Last, cardiolipin synthase catalyzes the synthesis of cardiolipin by transferring a phosphatidyl group from a second CDP-diacylglycerol to PG. It requires a divalent metal cation cofactor.

## Reactions among these elements
1. Dihydroxyacetone phosphate + NADH => Glycerol 3-phosphate + NAD; catalyst: Glycerol-3-phosphate dehydrogenase [NAD(+)], cytoplasmic (GPD1)
2. Eicosadienoyl-CoA + Glycerol 3-phosphate => Coenzyme A + LysoPA(20:2(11Z,14Z)/0:0); catalyst: Glycerol-3-phosphate acyltransferase (GPAM)

## Proteins
Glycerol-3-phosphate dehydrogenase [NAD(+)], cytoplasmic (GPD1, P21695); 1-Acyl-sn-glycerol-3-phosphate acyltransferase epsilon (AGPAT5, Q9NUQ2); Phosphatidate cytidylyltransferase 2 (CDS2, O95674); CDP-diacylglycerol--glycerol-3-phosphate 3-phosphatidyltransferase, mitochondrial (PGS1, Q32NB8); Phosphatidylglycerophosphatase and protein-tyrosine phosphatase 1 (PTPMT1, Q8WUK0); Cardiolipin synthase (CRLS1, Q9UJA2); Glycerol-3-phosphate acyltransferase

## Genes in the diagram
GPAM

## Metabolites
CDP-DG(22:5(7Z,10Z,13Z,16Z,19Z)/22:5(4Z,7Z,10Z,13Z,16Z)); Coenzyme A; Cytidine monophosphate; Cytidine triphosphate; Dihydroxyacetone phosphate; Eicosadienoyl-CoA; Glycerol 3-phosphate; Hydrogen Ion; LysoPA(20:2(11Z,14Z)/0:0); NAD; NADH; PA(20:2(11Z,14Z)/18:4(6Z,9Z,12Z,15Z)); PG(16:0/16:0); Phosphate; Pyrophosphate; Stearidonoyl-CoA; Water

## References
PMID 16678169, PMID 21173190, PMID 22409430, PMID 18238778, PMID 24549054, PMID 7772607, PMID 14702039, PMID 17974005